A KEGG organism pathway
Organism: Aerophototrophica crusticola (Prokaryotes > Bacteria > Alphaproteobacteria > Aerophototrophica)
Genes are placed on KEGG's reference pathway by orthology. The organism may not use every step.
Only part of this genome's gene assignments is listed here.

[Reaction sequence 1 (genes listed for only part of it)]
Step 1: UDP <=> dUDP. Reaction R02018.
Step 2: dUDP <=> dUTP. ATP + dUDP <=> ADP + dUTP (R02331, EC 2.7.4.6). Catalysed by nucleoside-diphosphate kinase: ndk (HHL28_04430).
Step 3: dUTP => dUMP. dUTP + H2O <=> dUMP + Diphosphate (R02100, EC 3.6.1.23). Catalysed by dUTP diphosphatase: dut (HHL28_14790).
Step 4: dUMP => dTMP. Reaction R02101 or R06613.
Step 5: dTMP => dTDP. Reaction R02094.
Step 6: dTDP <=> dTTP. ATP + dTDP <=> ADP + dTTP (R02093, EC 2.7.4.6). Catalysed by nucleoside-diphosphate kinase: ndk.

[Reaction sequence 2 (genes listed for only part of it)]
Step 1: ADP => dADP. Reaction R02017.
Step 2: dADP <=> dATP. ATP + dADP <=> ADP + dATP (R01137, EC 2.7.4.6). Catalysed by nucleoside-diphosphate kinase: ndk.
Step 3: New starting compound: GDP => dGDP. Reaction R02019.
Step 4: dGDP <=> dGTP. ATP + dGDP <=> ADP + dGTP (R01857, EC 2.7.4.6). Catalysed by nucleoside-diphosphate kinase: ndk.
Step 5: New starting compound: CDP => dCDP. Reaction R02024.
Step 6: dCDP <=> dCTP. ATP + dCDP <=> ADP + dCTP (R02326, EC 2.7.4.6). Catalysed by nucleoside-diphosphate kinase: ndk.
Step 7: New starting compound: UDP <=> dUDP. Reaction R02018.
Step 8: dUDP <=> dUTP. Reaction R02331 (ndk), as in step 2 of reaction sequence 1.

[Reaction sequence 3 (genes listed for only part of it)]
Step 1: AMP => IMP. Reaction R00181.
Step 2: IMP => Inosine. IMP + H2O <=> Inosine + Orthophosphate (R01126, EC 3.1.3.5). Catalysed by 5'/3'-nucleotidase: surE (HHL28_06060), surE (HHL28_08145).
Step 3: From the substrate of step 1: AMP => Adenosine. AMP + H2O <=> Adenosine + Orthophosphate (R00183, EC 3.1.3.5). Catalysed by 5'/3'-nucleotidase: surE.
Step 4: Adenosine => Inosine. Adenosine + H2O <=> Inosine + Ammonia (R01560, EC 3.5.4.4). Catalysed by purine-nucleoside/S-methyl-5'-thioadenosine phosphorylase / adenosine deaminase: pgeF (HHL28_10335).
Step 5: Inosine <=> Hypoxanthine. Inosine + Orthophosphate <=> Hypoxanthine + alpha-D-Ribose 1-phosphate (R01863, EC 2.4.2.1). Catalysed by purine-nucleoside/S-methyl-5'-thioadenosine phosphorylase / adenosine deaminase: pgeF.
Step 6: Hypoxanthine => Xanthine. Reaction R01768 or R01769.
Step 7: Xanthine => Urate. Reaction R02103 or R02107.

[Reaction sequence 4 (genes listed for only part of it)]
Step 1: IMP => Xanthosine 5'-phosphate. IMP + NAD+ + H2O <=> Xanthosine 5'-phosphate + NADH + H+ (R01130, EC 1.1.1.205). Catalysed by IMP dehydrogenase: guaB (HHL28_08075).
Step 2: Xanthosine 5'-phosphate => GMP. Reaction R01230 or R01231.
Step 3: GMP <=> GDP. ATP + GMP <=> ADP + GDP (R00332, EC 2.7.4.8). Catalysed by guanylate kinase: gmk (HHL28_04370).
Step 4: GDP <=> GTP. ATP + GDP <=> ADP + GTP (R00330, EC 2.7.4.6). Catalysed by nucleoside-diphosphate kinase: ndk.

[Reaction sequence 5 (genes listed for only part of it)]
Step 1: GMP => Guanosine. GMP + H2O <=> Guanosine + Orthophosphate (R01227, EC 3.1.3.5). Catalysed by 5'/3'-nucleotidase: surE.
Step 2: Guanosine <=> Guanine. Guanosine + Orthophosphate <=> Guanine + alpha-D-Ribose 1-phosphate (R02147, EC 2.4.2.1). Catalysed by purine-nucleoside/S-methyl-5'-thioadenosine phosphorylase / adenosine deaminase: pgeF.
Step 3: Guanine => Xanthine. Reaction R01676.
Step 4: Xanthine => Urate. Reaction R02103 or R02107.

[Further reactions]
- ADP <=> ATP. ATP + NDP <=> ADP + Nucleoside triphosphate (R00331, EC 2.7.4.6). Catalysed by nucleoside-diphosphate kinase: ndk.
- UDP <=> UTP. ATP + UDP <=> ADP + UTP (R00156, EC 2.7.4.6). Catalysed by nucleoside-diphosphate kinase: ndk.
- CTP <=> CDP. ATP + CDP <=> ADP + CTP (R00570, EC 2.7.4.6). Catalysed by nucleoside-diphosphate kinase: ndk.
- Adenine => Hypoxanthine. Adenine + H2O <=> Hypoxanthine + Ammonia (R01244, EC 3.5.4.2). Catalysed by adenine deaminase: ade (HHL28_06360).
- dGTP => Deoxyguanosine. dGTP + H2O <=> Deoxyguanosine + Triphosphate (R01856, EC 3.1.5.1). Catalysed by dGTPase: dgt (HHL28_06785).
- dGMP => Deoxyguanosine. dGMP + H2O <=> Deoxyguanosine + Orthophosphate (R01968, EC 3.1.3.5). Catalysed by 5'/3'-nucleotidase: surE.
- Guanine => GMP. GMP + Diphosphate <=> Guanine + 5-Phospho-alpha-D-ribose 1-diphosphate (R01229, EC 2.4.2.22). Catalysed by xanthine phosphoribosyltransferase: gpt (HHL28_14240).
- dGMP <=> dGDP. ATP + dGMP <=> ADP + dGDP (R02090, EC 2.7.4.8). Catalysed by guanylate kinase: gmk.
- Uracil => UMP. UMP + Diphosphate <=> Uracil + 5-Phospho-alpha-D-ribose 1-diphosphate (R00966, EC 2.4.2.9). Catalysed by uracil phosphoribosyltransferase: upp (HHL28_16785).
- UMP => Uridine. UMP + H2O <=> Uridine + Orthophosphate (R00963, EC 3.1.3.5). Catalysed by 5'/3'-nucleotidase: surE.
- CMP => Cytidine. CMP + H2O <=> Cytidine + Orthophosphate (R00511, EC 3.1.3.5). Catalysed by 5'/3'-nucleotidase: surE.
- Cytidine => Uridine. Cytidine + H2O <=> Uridine + Ammonia (R01878, EC 3.5.4.5). Catalysed by cytidine deaminase: cdd (HHL28_12875).
- dUMP => Deoxyuridine. dUMP + H2O <=> Deoxyuridine + Orthophosphate (R02102, EC 3.1.3.5). Catalysed by 5'/3'-nucleotidase: surE.
- dCMP => Deoxycytidine. dCMP + H2O <=> Deoxycytidine + Orthophosphate (R01664, EC 3.1.3.5). Catalysed by 5'/3'-nucleotidase: surE.
- Deoxycytidine => Deoxyuridine. Deoxycytidine + H2O <=> Deoxyuridine + Ammonia (R02485, EC 3.5.4.5). Catalysed by cytidine deaminase: cdd.
- dTMP => Thymidine. dTMP + H2O <=> Thymidine + Orthophosphate (R01569, EC 3.1.3.5). Catalysed by 5'/3'-nucleotidase: surE.
- Thymidine <=> Thymine. Thymidine + Orthophosphate <=> Thymine + 2-Deoxy-D-ribose 1-phosphate (R01570, EC 2.4.2.4). Catalysed by thymidine phosphorylase: deoA (HHL28_12460).
- dTTP => dTMP. dTTP + H2O <=> dTMP + Diphosphate (R11323, EC 3.6.1.9). Catalysed by nucleoside triphosphate diphosphatase: mazG (HHL28_07120).
- Adenosine <=> Adenine. Adenosine + Orthophosphate <=> Adenine + alpha-D-Ribose 1-phosphate (R01561, EC 2.4.2.1). Catalysed by purine-nucleoside/S-methyl-5'-thioadenosine phosphorylase / adenosine deaminase: pgeF.
- Xanthine => Xanthosine 5'-phosphate. Xanthosine 5'-phosphate + Diphosphate <=> Xanthine + 5-Phospho-alpha-D-ribose 1-diphosphate (R02142, EC 2.4.2.22). Catalysed by xanthine phosphoribosyltransferase: gpt.
- Xanthosine 5'-phosphate => Xanthosine. Xanthosine 5'-phosphate + H2O <=> Xanthosine + Orthophosphate (R02719, EC 3.1.3.5). Catalysed by 5'/3'-nucleotidase: surE.
- ATP => AMP. ATP + H2O <=> AMP + Diphosphate (R00087, EC 3.6.1.9). Catalysed by nucleoside triphosphate diphosphatase: mazG.
- GTP => GMP. GTP + H2O <=> GMP + Diphosphate (R00426, EC 3.6.1.9). Catalysed by nucleoside triphosphate diphosphatase: mazG.
- UTP => UMP. UTP + H2O <=> UMP + Diphosphate (R00662, EC 3.6.1.9). Catalysed by nucleoside triphosphate diphosphatase: mazG.
- CTP => CMP. CTP + H2O <=> CMP + Diphosphate (R00515, EC 3.6.1.9). Catalysed by nucleoside triphosphate diphosphatase: mazG.
- XTP => Xanthosine 5'-phosphate. XTP + H2O <=> Xanthosine 5'-phosphate + Diphosphate (R02720, EC 3.6.1.66). Catalysed by XTP/dITP diphosphohydrolase: rdgB (HHL28_17020).
- dIDP <=> dITP. ATP + dIDP <=> ADP + dITP (R03530, EC 2.7.4.6). Catalysed by nucleoside-diphosphate kinase: ndk.
- dITP => 2'-Deoxyinosine 5'-phosphate. dITP + H2O <=> 2'-Deoxyinosine 5'-phosphate + Diphosphate (R03531, EC 3.6.1.66). Catalysed by XTP/dITP diphosphohydrolase: rdgB.
- 2'-Deoxyinosine 5'-phosphate => Deoxyinosine. 2'-Deoxyinosine 5'-phosphate + H2O <=> Deoxyinosine + Orthophosphate (R12958, EC 3.1.3.5). Catalysed by 5'/3'-nucleotidase: surE.
- IDP <=> ITP. ATP + IDP <=> ADP + ITP (R00722, EC 2.7.4.6). Catalysed by nucleoside-diphosphate kinase: ndk.
- dAMP => Deoxyadenosine. dAMP + H2O <=> Deoxyadenosine + Orthophosphate (R02088, EC 3.1.3.5). Catalysed by 5'/3'-nucleotidase: surE.

The pathway described above: Nucleotide metabolism - Aerophototrophica crusticola
KEGG pathway acru01232
Class: Pathway map

[Modules complete in this genome]
- Adenine ribonucleotide biosynthesis, IMP => ADP,ATP (M00049)
- Pyrimidine deoxyribonucleotide biosynthesis, UDP => dTTP (M00938)
